A KEGG organism pathway
Organism: Methanothermococcus okinawensis (Prokaryotes > Archaea > Methanobacteriota > Methanothermococcus)
The steps and any description are KEGG's general ones. This genome's genes are matched to them by orthology.

[Reactions]
  3-Oxohexanoyl-CoA <=> Butanoyl-CoA + Acetyl-CoA. Acetyl-CoA + Butanoyl-CoA <=> CoA + 3-Oxohexanoyl-CoA (R01177, EC 2.3.1.9). Catalysed by acetyl-CoA C-acetyltransferase: Metok_1479.
  Acetoacetyl-CoA <=> Acetyl-CoA. 2 Acetyl-CoA <=> CoA + Acetoacetyl-CoA (R00238, EC 2.3.1.9). Catalysed by acetyl-CoA C-acetyltransferase: Metok_1479.

Name of this pathway: Fatty acid metabolism - Methanothermococcus okinawensis
KEGG pathway mok01212
Class: Pathway map
